Primary bile acid biosynthesis in Bifidobacterium breve (strain NCIMB 8807 / UCC2003)
Subsystem of Path2Models BMID000000142607, a genome-scale metabolic model of Bifidobacterium breve (strain NCIMB 8807 / UCC2003). It holds 2 reactions and 2 genes.
The model assigns no subsystems; reactions are grouped by the KEGG pathway of their KEGG reaction, so a group may be only a fragment of its pathway. Arrows are two-way because the pipeline did not curate directions.

reaction | equation | compartment | EC | gene rule | PMID
Glycocholate amidohydrolase | glycocholate + H2O ⇌ glycine + cholate | intracellular | 3.5.1.24 | Bbr_0971 or Bbr_1520 | -
Taurocholate amidohydrolase | H2O + Taurocholate ⇌ taurine + cholate | intracellular | 3.5.1.24 | Bbr_0971 or Bbr_1520 | -

Genes: Bbr_0971, Bbr_1520